AGORA2 Corynebacterium kroppenstedtii DSM 44385: genome-scale metabolic model of Corynebacterium kroppenstedtii DSM 44385 (version 2.01)
AGORA2 reconstructs the metabolism of human-associated microbes: drafts from KBase/ModelSEED refined with the DEMETER pipeline (Heinken et al. 2023, PMID 36658342).

The model has 1160 reactions, 1063 metabolites and 712 genes. Metabolites by compartment: cytosol 954, extracellular space 109.

Subsystems (reactions, genes):
- Exchange/demand reaction: 125, 98
- Transport, extracellular: 117, 72
- Glycerophospholipid metabolism: 115, 14
- Fatty acid synthesis: 94, 10
- Nucleotide interconversion: 53, 29
- Cell wall biosynthesis: 48, 22
- Glycolysis/gluconeogenesis: 33, 31
- Vitamin B12 metabolism: 33, 31
- Valine, leucine, and isoleucine metabolism: 32, 25
- Folate metabolism: 30, 22
- Methionine and cysteine metabolism: 22, 24
- Citric acid cycle: 20, 16
- Arginine and proline metabolism: 19, 18
- Peptide metabolism: 18, 4
- Glycine, serine, alanine, and threonine metabolism: 18, 19
- Pentose phosphate pathway: 17, 15
- Pyruvate metabolism: 14, 16
- Thiamine metabolism: 14, 14
- Vitamin B2 metabolism: 13, 10
- Histidine metabolism: 13, 13
- Reactions with no subsystem: 13, 20
- Purine synthesis: 12, 14
- Starch and sucrose metabolism: 12, 6
- Phenylalanine metabolism: 12, 14
- NAD metabolism: 12, 12
- CoA synthesis: 11, 8
- Propanoate metabolism: 11, 14
- Lysine metabolism: 11, 10
- Purine catabolism: 10, 7
- Tryptophan metabolism: 10, 15
- Aminosugar metabolism: 10, 8
- Pyrimidine synthesis: 10, 13
- Heme synthesis: 10, 9
- Butanoate metabolism: 9, 12
- Alanine and aspartate metabolism: 9, 9
- Glutamate metabolism: 9, 12
- Vitamin B6 metabolism: 8, 6
- Ubiquinone and other terpenoid-quinone biosynthesis: 8, 8
- Terpenoid backbone biosynthesis: 8, 2
- Fatty acid oxidation: 7, 3
- Sulfur metabolism: 7, 8
- Fructose and mannose metabolism: 7, 6
- Urea cycle: 6, 5
- Biotin metabolism: 6, 5
- Galactose metabolism: 6, 6
- Squalene and cholesterol synthesis: 6, 6
- Glyoxylate and dicarboxylate metabolism: 6, 3
- Tyrosine metabolism: 5, 7
- Glutathione metabolism: 5, 6
- Pentose and glucuronate interconversions: 5, 8
- Pyrimidine catabolism: 5, 5
- Beta-alanine metabolism: 4, 3
- Nucleotide salvage pathway: 4, 5
- Inositol phosphate metabolism: 4, 2
- Unassigned: 4, 3
- Cholesterol metabolism: 3, 2
- Ascorbate and aldarate metabolism: 3, 2
- ROS detoxification: 3, 3
- Oxidative phosphorylation: 2, 5
- Nucleotide sugar metabolism: 2, 2
- tRNA Charging: 2, 2
- Miscellaneous: 2, 2
- Selenoamino acid metabolism: 2, 2
- Lipopolysaccharide biosynthesis: 2, 2
- Nitrogen metabolism: 2, 2
- Benzoate degradation: 1, 1
- Drug metabolism: 1, 1
- Tetrahydrobiopterin metabolism: 1, 1
- Bile acid synthesis: 1, 1
- Lipoate metabolism: 1, 2
- Others: 1, 1
- CoA catabolism: 1, 1

Biomass reaction biomass415: 0.0030965 10-Formyltetrahydrofolate + 0.0030965 2-Demethylmenaquinone 8 + 0.0030965 5-Methyltetrahydrofolate + 0.0030965 acyl carrier protein + 0.025011 Peptidoglycan polymer (n subunits) + 0.0030965 Adenosylcobalamin + 0.42793 L-alanine + 0.0030965 S-Adenosyl-L-methionine + 0.2467 L-arginine + 0.20083 L-asparagine + 0.20083 L-aspartate + 40.1102 ATP + 0.0030965 calcium(2+) + 0.0030965 Chloride + 0.010648 cardiolipin (tetraoctadecanoyl, n-C18:0) + 0.010648 cardiolipin (14-methyl-hexadecanoyl, anteiso-C17) + 0.010648 cardiolipin (15-methyl-hexadecanoyl, iso-C17) + 0.0030965 Coenzyme A + 0.0030965 Co2+ + 0.084104 CTP + 0.0030965 Cu2+ + 0.076146 L-cysteine + 0.013629 dATP + 0.018409 dCTP + 0.018409 dGTP + DNA replication + 0.013629 dTTP + 0.0030965 Flavin adenine dinucleotide oxidized + 0.0030965 Fe2+ + 0.0030965 Fe3+ + 0.21909 L-glutamine + 0.21909 L-glutamate + 0.50987 Glycine + 0.001806 glycerol teichoic acid (n=45), linked, unsubstituted + 0.001806 glycerol teichoic acid (n=45), linked, D-ala substituted + 0.001806 glycerol teichoic acid (n=45), linked, glucose substituted + 0.0030965 Reduced glutathione + 0.13541 GTP + 35.5403 Water + 0.079264 L-histidine + 0.2418 L-isoleucine + 0.0030965 potassium + 0.37539 L-leucine + 0.28544 L-lysine + 0.1278 L-methionine + 0.0030965 magnesium + 0.0030965 Mn2+ + 0.0030965 Menaquinone 8 + 0.0030965 Nicotinamide adenine dinucleotide + 0.0030965 Nicotinamide adenine dinucleotide phosphate + 0.010648 phosphatidylethanolamine (dioctadecanoyl, n-C18:0) + 0.010648 Phosphatidylethanolamine (14-methyl-hexadecanoyl, anteiso-C17) + 0.010648 Phosphatidylethanolamine (15-methyl-hexadecanoyl, iso-C17) + 0.010648 Phosphatidylglycerol (dioctadecanoyl, n-C18:0) + 0.010648 Phosphatidylglycerol (14-methyl-hexadecanoyl, anteiso-C17) + 0.010648 Phosphatidylglycerol (15-methyl-hexadecanoyl, iso-C17) + 0.15452 L-phenylalanine + 0.0030965 Protoheme + 0.18435 L-proline + Protein biosynthesis + 0.0030965 Putrescine + 0.0030965 Pyridoxal 5-phosphate + 0.0030965 Ubiquinone-8 + 0.0030965 Riboflavin + RNA transcription + 0.17946 L-serine + 0.0030965 Siroheme + 0.0030965 sulfate + 0.0030965 Spermidine + 0.001885 minor teichoic acid (acetylgalactosamine glucose phosphate, n=30) + 0.0030965 5,6,7,8-Tetrahydrofolate + 0.0030965 Thiamine diphosphate + 0.21107 L-threonine + 0.047202 L-tryptophan + 0.12068 L-tyrosine + 0.025011 Undecaprenyl diphosphate + 0.001806 UDP-D-glucuronate + 0.090832 UTP + 0.35223 L-valine + 0.0030965 Zinc => 0.025011 Peptidoglycan polymer (n-1 subunits) + 40 ADP + 0.0030965 apoprotein + Produced biomass + 0.0030965 Cobinamide + 0.0030965 5,6-Dimethylbenzimidazole + 40 proton + 39.9969 hydrogenphosphate + 0.4846 Diphosphate